# Serine Biosynthesis and Metabolism (PW340026)

Organism: Neisseria flavescens SK114
Category: Metabolic
Propagated by homology from PW000809

## Description
Serine biosynthesis is a major metabolic pathway in E. coli. Its end product, serine, is not only used in protein synthesis, but also as a precursor for the biosynthesis of glycine, cysteine, tryptophan, and phospholipids. In addition, it directly or indirectly serves as a source of one-carbon units for the biosynthesis of various compounds. The biosynthesis of serine starts with 3-phosphoglyceric acid being metabolized by a NAD driven D-3-phosphoglycerate dehydrogenase / α-ketoglutarate reductase resulting in the release of a NADH, a hydrogen ion and a phosphohydroxypyruvic acid. The latter compound then interacts with an L-glutamic acid through a 3-phosphoserine aminotransferase / phosphohydroxythreonine aminotransferase resulting in oxoglutaric acid and DL-D-phosphoserine. The DL-D-phosphoserine can also be imported into the cytoplasm through a phosphonate ABC transporter. The DL-D-phosphoserine is dephosphorylated by interacting with a water molecule through a phosphoserine phosphatase resulting in the release of a phosphate and an L-serine L-serine is then metabolized by being dehydrated through either a L-serine dehydratase 2 or a L-serine dehydratase 1 resulting in the release of a water molecule, a hydrogen ion and a 2-aminoacrylic acid. The latter compound is an isomer of a 2-iminopropanoate which reacts spontaneously with a water molecule and a hydrogen ion resulting in the release of Ammonium and pyruvic acid. Pyruvic acid then interacts with a coenzyme A through a NAD driven pyruvate dehydrogenase complex resulting in the release of a NADH, a carbon dioxide and an acetyl-CoA.